Fatty acid elongation in Firmicutes bacterium CAG:194
Subsystem of 1263008.0 (lanl/friendlyNets), a genome-scale metabolic model of Firmicutes bacterium CAG:194. It holds 6 reactions and 1 gene.
The model file names no subsystems; reactions are grouped by the subsystem or pathway that their identifiers have in BiGG, VMH, KEGG or MetaCyc, so a group may be only a fragment of its pathway.

- Hexanoyl-CoA + Acetyl-CoA <=> 3-Oxooctanoyl-CoA + CoA in the cytosol. Hexanoyl-CoA:acetyl-CoA C-acyltransferase (EC 2.3.1.16), encoded by CCZ28456.1.
- Octanoyl-CoA + Acetyl-CoA <=> 3-Oxodecanoyl-CoA + CoA in the cytosol. Octanoyl-CoA:acetyl-CoA C-acyltransferase (EC 2.3.1.16), encoded by CCZ28456.1 or CCZ28456.1.
- Myristoyl-CoA + Acetyl-CoA <=> 3-Oxopalmitoyl-CoA + CoA in the cytosol. myristoyl-CoA:acetylCoA C-myristoyltransferase (EC 2.3.1.155, 2.3.1.16), encoded by CCZ28456.1.
- Decanoyl-CoA + Acetyl-CoA <=> 3-Oxododecanoyl-CoA + CoA in the cytosol. Decanoyl-CoA:acetyl-CoA C-acyltransferase (EC 2.3.1.16), encoded by CCZ28456.1 or CCZ28456.1.
- Butyryl-CoA + Acetyl-CoA <=> 3-Oxohexanoyl-CoA + CoA in the cytosol. butanoyl-CoA:acetyl-CoA C-butanoyltransferase (EC 2.3.1.16, 2.3.1.9), encoded by CCZ28456.1 or CCZ28456.1.
- Lauroyl-CoA + Acetyl-CoA <=> 3-Oxotetradecanoyl-CoA + CoA in the cytosol. Lauroyl-CoA:acetyl-CoA C-acyltransferase (EC 2.3.1.16), encoded by CCZ28456.1 or CCZ28456.1.